Pathway: Pantothenate and CoA biosynthesis - Chlamydia psittaci 02DC15
KEGG pathway chi00770
Organism: Chlamydia psittaci 02DC15 (Prokaryotes > Bacteria > Chlamydiota > Chlamydia)
Projected from a reference pathway through KEGG orthologs, so not all of it need apply to this organism.
Only part of this genome's gene assignments is listed here.
Class: Metabolism > Metabolism of cofactors and vitamins

Reactions
Dephospho-CoA => CoA. ATP + Dephospho-CoA <=> ADP + CoA (R00130, EC 2.7.1.24). Catalysed by dephospho-CoA kinase: coaE (CPS0B_0147).
CoA + Apo-[acyl-carrier protein] => Acyl-carrier protein + Adenosine 3',5'-bisphosphate. CoA + Apo-[acyl-carrier protein] <=> Adenosine 3',5'-bisphosphate + Acyl-carrier protein (R01625, EC 2.7.8.7). Catalysed by holo-[acyl-carrier protein] synthase: acpS (CPS0B_0512).
